Cardiolipin Biosynthesis CL(18:2(9Z,12Z)/22:5(4Z,7Z,10Z,13Z,16Z)/14:0/20:3(11Z,14Z,17Z)) (SMP0658596)

Organism: Rattus norvegicus
Category: Metabolite Pathway / Metabolic

Summary:
Cardiolipin (CL) is an important component of the inner mitochondrial membrane where it constitutes about 20% of the total lipid composition. It is essential for the optimal function of numerous enzymes that are involved in mitochondrial energy metabolism (Wikipedia). Cardiolipin biosynthesis occurs mainly in the mitochondria, but there also exists an alternative synthesis route for CDP-diacylglycerol that takes place in the endoplasmic reticulum. This second route may supplement this pathway. All membrane-localized enzymes are coloured dark green in the image. First, dihydroxyacetone phosphate (or glycerone phosphate) from glycolysis is used by the cytosolic enzyme glycerol-3-phosphate dehydrogenase [NAD(+)] to synthesize sn-glycerol 3-phosphate. Second, the mitochondrial outer membrane enzyme glycerol-3-phosphate acyltransferase esterifies an acyl-group to the sn-1 position of sn-glycerol 3-phosphate to form 1-acyl-sn-glycerol 3-phosphate (lysophosphatidic acid or LPA). Third, the enzyme 1-acyl-sn-glycerol-3-phosphate acyltransferase converts LPA into phosphatidic acid (PA or 1,2-diacyl-sn-glycerol 3-phosphate) by esterifying an acyl-group to the sn-2 position of the glycerol backbone. PA is then transferred to the inner mitochondrial membrane to continue cardiolipin synthesis. Fourth, magnesium-dependent phosphatidate cytidylyltransferase catalyzes the conversion of PA into CDP-diacylglycerol. Fifth, CDP-diacylglycerol--glycerol-3-phosphate 3-phosphatidyltransferase synthesizes phosphatidylglycerophosphate (PGP). Sixth, phosphatidylglycerophosphatase and protein-tyrosine phosphatase dephosphorylates PGP to form phosphatidylglycerol (PG). Last, cardiolipin synthase catalyzes the synthesis of cardiolipin by transferring a phosphatidyl group from a second CDP-diacylglycerol to PG. It requires a divalent metal cation cofactor.

References:
PMID 15057822, PMID 22673903, PMID 15489334, PMID 15632090